Aminobenzoate degradation in Escherichia coli DEC9E
Subsystem of AGORA2 Escherichia coli DEC9E, a genome-scale metabolic model of Escherichia coli DEC9E, version 2.01. It holds 6 reactions and 9 genes.

- 4-hydroxybenzoate + H+ ⇌ CO2 + Phenol in the cytosol. 4 hydroxybenzoate carboxy lyase phenol forming, encoded by BE89_RS01265.
- 4-nitrophenyl phosphate(2-) + H2O → H+ + phosphate + 4-Hydroxynitrobenzene, p-Nitrophenol in the cytosol. 4-Nitrophenyl phosphate phosphohydrolase (EC 3.1.3.1, 3.1.3.2, 3.1.3.41), encoded by (WP_001180891.1 or WP_001342331.1 or BE89_RS22780) or (WP_000114243.1 or WP_000985541.1).
- anthranilate + ATP ⇌ N-Adenylylanthranilate + Diphosphate in the cytosol. ATP:anthranilate N-adenylyltransferase, encoded by BE89_RS23935.
- 4-Aminobenzoate + 2 H+ + NADPH + O2 → 4-Aminophenol + CO2 + H2O + NADP+ in the cytosol. 4-aminobenzoate,NADPH:oxygen oxidoreductase (1-hydroxylating, decarboxylating), encoded by BE89_RS00320.
- 4-Aminobenzoate + 2 H+ + NADH + O2 → 4-Aminophenol + CO2 + H2O + NAD+ in the cytosol. 4-aminobenzoate,NADH:oxygen oxidoreductase (1-hydroxylating, decarboxylating), encoded by BE89_RS00320.
- Benzamide + H2O → benzoate + Ammonium in the cytosol. Acylamide aminohydrolase (EC 3.5.1.4), encoded by BE89_RS23550.